One subsystem of P_copri_DSM18205 (cumbof/muODE), a genome-scale metabolic model of an organism or community that the file does not name: 24 reactions and 5 genes.

reaction | equation | compartment | EC | gene rule | PMID
Ethanol:NAD+ oxidoreductase | NAD + Ethanol ⇌ H+ + NADH + Acetaldehyde | cytosol | 1.1.1.1 | NZ_GG662007_1_281 or NZ_GG662014_1_427 | -
Glycerol:NAD+ oxidoreductase | NAD + Glycerol ⇌ H+ + NADH + D-Glyceraldehyde | cytosol | 1.1.1.21 | NZ_GG662007_1_281 or NZ_GG662014_1_348 or NZ_GG662014_1_427 or NZ_GG662014_1_564 | -
L-Leucine:2-oxoglutarate aminotransferase | 2-Oxoglutarate + L-Leucine ⇌ L-Glutamate + 4MOP | cytosol | 2.6.1.42 | NZ_GG662007_1_294 | -
L-Valine:2-oxoglutarate aminotransferase | 2-Oxoglutarate + L-Valine ⇌ L-Glutamate + 3-Methyl-2-oxobutanoate | cytosol | 2.6.1.42 | NZ_GG662007_1_294 | -
L-Isoleucine:2-oxoglutarate aminotransferase | 2-Oxoglutarate + L-Isoleucine ⇌ L-Glutamate + 3MOP | cytosol | 2.6.1.42 | NZ_GG662007_1_294 | -
(3S)-3-Methyl-2-oxopentanoate carboxy-lyase | H+ + 3MOP → CO2 + 2-Methylbutanal | cytosol | 4.1.1.72 | - | -
Retinol:NAD+ oxidoreductase | NAD + Retinol ⇌ H+ + NADH + Retinal | cytosol | 1.1.1.1 | NZ_GG662007_1_281 or NZ_GG662014_1_427 | -
(R)-Mevalonate:NAD+ oxidoreductase | NADH + Mevaldate → NAD + Mevalonic acid | cytosol | 1.1.1.1 | NZ_GG662007_1_281 or NZ_GG662014_1_427 | -
Propane-1,3-diol:NAD+ 1-oxidoreductase | H+ + NADH + Propanal ⇌ NAD + Optal | cytosol | 1.1.1.1 | NZ_GG662007_1_281 or NZ_GG662014_1_427 | -
Phenylethylalcohol:NAD+ oxidoreductase | NAD + 2-phenylethanol ⇌ H+ + NADH + alpha-Tolualdehyde | cytosol | 1.1.1.1 | NZ_GG662007_1_281 or NZ_GG662014_1_427 | -
4-Hydroxyphenylethanol:NAD+ oxidoreductase | NAD + Tyrosol ⇌ H+ + NADH + 4-Hydroxyphenylacetaldehyde | cytosol | 1.1.1.1 | NZ_GG662007_1_281 or NZ_GG662014_1_427 | -
rxn03282 | NAD + 5beta-Cholestane-3alpha,7alpha,26-triol ⇌ H+ + NADH + 3alpha,7alpha-Dihydroxy-5beta-cholestan-26-al | cytosol | 1.1.1.1 | NZ_GG662007_1_281 or NZ_GG662014_1_427 | -
3,4-Dihydroxyphenylethyleneglycol:NAD+ oxidoreductase | NAD + 3,4-Dihydroxyphenylethyleneglycol ⇌ H+ + NADH + 3,4-Dihydroxymandelaldehyde | cytosol | 1.1.1.1 | NZ_GG662007_1_281 or NZ_GG662014_1_427 | -
3-Methylbutanol:NAD(P) oxidoreductase | NAD + Isoamyl alcohol ⇌ H+ + NADH + 3-Methylbutanal | cytosol | 1.1.1.1 | NZ_GG662007_1_281 or NZ_GG662014_1_427 | -
1-hydroxymethylnaphthalene:NAD+ oxidoreductase | NAD + 1-Naphthalenemethanol ⇌ H+ + NADH + 1-Naphthaldehyde | cytosol | 1.1.1.1 | NZ_GG662007_1_281 or NZ_GG662014_1_427 | -
(2-naphthyl)methanol:NAD+ oxidoreductase | NAD + (2-Naphthyl)methanol ⇌ H+ + NADH + 2-Naphthaldehyde | cytosol | 1.1.1.1 | NZ_GG662007_1_281 or NZ_GG662014_1_427 | -
Trichloroethanol:NAD+ oxidoreductase | H+ + NADH + Chloral hydrate → H2O + NAD + Trichloroethanol | cytosol | 1.1.1.1 | NZ_GG662007_1_281 or NZ_GG662014_1_427 | -
alcophosphamide:NAD+ oxidoreductase | H+ + NADH + Aldophosphamide ⇌ NAD + Alcophosphamide | cytosol | 1.1.1.1 | NZ_GG662007_1_281 or NZ_GG662014_1_427 | -
2-phenyl-1,3-propanediol monocarbamate:NAD+ oxidoreductase | NAD + 2-Phenyl-1,3-propanediol monocarbamate ⇌ H+ + NADH + 3-Carbamoyl-2-phenylpropionaldehyde | cytosol | 1.1.1.1 | NZ_GG662007_1_281 or NZ_GG662014_1_427 | -
4-hydroxy-5-phenyltetrahydro-1,3-oxazin-2-one:NAD+ oxidoreductase | NAD + 4-Hydroxy-5-phenyltetrahydro-1,3-oxazin-2-one ⇌ H+ + NADH + 5-Phenyl-1,3-oxazinane-2,4-dione | cytosol | 1.1.1.1 | NZ_GG662007_1_281 or NZ_GG662014_1_427 | -
3-Methyl-2-oxobutanoate decarboxylase | CO2 + 2-methylpropanal → H+ + 3-Methyl-2-oxobutanoate | cytosol | 4.1.1.72 | - | -
aldehyde dehydrogenase (isobutyl alcohol, NAD) | H+ + NADH + 2-methylpropanal → NAD + Isobutyl alcohol | cytosol | 1.1.1.1 | NZ_GG662007_1_281 or NZ_GG662014_1_427 | -
trans-3-Chloro-2-propene-1-ol:NAD+ oxidoreductase | NAD + trans-3-Chloro-2-propene-1-ol ⇌ H+ + NADH + 3-Chloroallyl aldehyde | cytosol | 1.1.1.1 | NZ_GG662007_1_281 or NZ_GG662014_1_427 | -
cis-3-Chloro-2-propene-1-ol:NAD+ oxidoreductase | NAD + cis-3-Chloro-2-propene-1-ol ⇌ H+ + NADH + cis-3-Chloroallyl aldehyde | cytosol | 1.1.1.1 | NZ_GG662007_1_281 or NZ_GG662014_1_427 | -

Genes: NZ_GG662007_1_281, NZ_GG662014_1_427, NZ_GG662014_1_348, NZ_GG662014_1_564, NZ_GG662007_1_294

Subsystem: L-valine degradation II